One subsystem of AGORA2 Pseudomonas stutzeri A1501, a genome-scale metabolic model of Pseudomonas stutzeri A1501, version 2.01: 18 reactions and 27 genes.
Reactions are grouped by the subsystem they have in other AGORA2 strains.

1. aspartate kinase, irreversible
   L-aspartate + ATP -> 4-Phospho-L-aspartate + ADP  (cytoplasm)
   Genes: 379731.5.1376.peg

2. aspartate-semialdehyde dehydrogenase, EC 1.2.1.11
   L-Aspartate 4-semialdehyde + Nicotinamide adenine dinucleotide phosphate + hydrogenphosphate <-> 4-Phospho-L-aspartate + proton + Nicotinamide adenine dinucleotide phosphate - reduced  (cytoplasm)
   Genes: 379731.5.1785_2.peg or 379731.5.1786_2.peg

3. choline dehydrogenase, EC 1.1.1.-, 1.1.1.1
   Choline + Nicotinamide adenine dinucleotide -> betaine aldehyde + proton + Nicotinamide adenine dinucleotide - reduced  (cytoplasm)
   Genes: PST_RS03140 or PST_RS08840

4. betaine-aldehyde dehydrogenase, EC 1.2.1.8
   betaine aldehyde + Water + Nicotinamide adenine dinucleotide -> glycine betaine + 2 proton + Nicotinamide adenine dinucleotide - reduced  (cytoplasm)
   Genes: PST_RS08835

5. betaine-aldehyde dehydrogenase, EC 1.2.1.8
   betaine aldehyde + Water + Nicotinamide adenine dinucleotide phosphate -> glycine betaine + 2 proton + Nicotinamide adenine dinucleotide phosphate - reduced  (cytoplasm)
   Genes: PST_RS08835

6. homoserine dehydrogenase (NADH), EC 1.1.1.3
   L-homoserine + Nicotinamide adenine dinucleotide <-> L-Aspartate 4-semialdehyde + proton + Nicotinamide adenine dinucleotide - reduced  (cytoplasm)
   Genes: 379731.5.1198.peg or 379731.5.2188.peg

7. homoserine dehydrogenase (NADPH), EC 1.1.1.3
   L-homoserine + Nicotinamide adenine dinucleotide phosphate <-> L-Aspartate 4-semialdehyde + proton + Nicotinamide adenine dinucleotide phosphate - reduced  (cytoplasm)
   Genes: 379731.5.1198.peg or 379731.5.2188.peg

8. homoserine kinase, EC 2.7.1.39
   ATP + L-homoserine -> ADP + proton + O-phosphonato-L-homoserine(2-)  (cytoplasm)
   Genes: 379731.5.117_6.peg or 379731.5.2044_6.peg

9. Threonine Synthase, EC 4.2.3.1
   Water + O-phosphonato-L-homoserine(2-) -> hydrogenphosphate + L-threonine  (cytoplasm)
   Genes: 379731.5.1199.peg

10. Threonine aldolase
   L-threonine -> Acetaldehyde + Glycine  (cytoplasm)
   Genes: 379731.5.1374.peg or 379731.5.1809.peg

11. glycine-cleavage complex, EC 1.4.4.2
   Glycine + proton + Lipoylprotein -> S-Aminomethyldihydrolipoylprotein + Carbon dioxide  (cytoplasm)
   Genes: PST_RS20220

12. glycine cleavage complex, EC 2.1.2.10
   S-Aminomethyldihydrolipoylprotein + 5,6,7,8-Tetrahydrofolate -> Dihydrolipolprotein + 5,10-Methylenetetrahydrofolate + Ammonium  (cytoplasm)
   Genes: PST_RS20225 and PST_RS20230

13. glycine-cleavage complex, EC 1.8.1.4
   Dihydrolipolprotein + Nicotinamide adenine dinucleotide -> proton + Lipoylprotein + Nicotinamide adenine dinucleotide - reduced  (cytoplasm)
   Genes: (PST_RS20220 and PST_RS20225) or (unknown gene and PST_RS20225 and unknown gene)

14. Glycine Hydroxymethyltransferase, Reversible, EC 2.1.2.1
   L-serine + 5,6,7,8-Tetrahydrofolate <-> Glycine + Water + 5,10-Methylenetetrahydrofolate  (cytoplasm)
   Genes: 379731.5.939.peg

15. L-Threonine Deaminase, EC 4.3.1.19
   L-threonine -> 2-Oxobutanoate + Ammonium  (cytoplasm)
   Genes: 379731.5.3722_1.peg or 379731.5.418_3.peg

16. 3-Phospho-D-glycerateNAD+ 2-oxidoreductase, EC 1.1.1.95
   3-Phospho-D-glycerate + Nicotinamide adenine dinucleotide <-> 3-phosphonatooxypyruvate(3-) + proton + Nicotinamide adenine dinucleotide - reduced  (cytoplasm)
   Genes: 379731.5.1114.peg or 379731.5.1596.peg or 379731.5.411.peg

17. Phosphoserine Transaminase, EC 2.6.1.52
   3-phosphonatooxypyruvate(3-) + L-glutamate -> 2-Oxoglutarate + O-Phospho-L-serine  (cytoplasm)
   Genes: 379731.5.2081_2.peg or 379731.5.2349_2.peg

18. Phosphoserine Phosphatase (L-Serine), EC 3.1.3.3
   Water + O-Phospho-L-serine -> hydrogenphosphate + L-serine  (cytoplasm)
   Genes: 379731.5.317_10.peg or 379731.5.3783_4.peg or 379731.5.421_4.peg

Subsystem: Glycine, serine, alanine, and threonine metabolism